One subsystem of EMBL GEMs Gottschalkia acidurici 9a, a genome-scale metabolic model of Gottschalkia acidurici 9a: 69 reactions and 84 genes.
The model file names no subsystems; reactions are grouped by the subsystem or pathway that their identifiers have in BiGG, VMH, KEGG or MetaCyc, so a group may be only a fragment of its pathway.

1. 3  AMP transport inout via proton symport
   3'-AMP [extracellular space] + H+ [extracellular space] <=> H+ [cytosol] + 3'-AMP [cytosol]

2. 3  CMP transport in via proton symport
   3'-cmp [extracellular space] + H+ [extracellular space] <=> H+ [cytosol] + 3'-cmp [cytosol]

3. Guanosine 3  phsophate transport inout via proton symport
   3'-GMP [extracellular space] + H+ [extracellular space] <=> H+ [cytosol] + 3'-GMP [cytosol]

4. 3  UMP transport in via proton symport
   3'-UMP [extracellular space] + H+ [extracellular space] <=> H+ [cytosol] + 3'-UMP [cytosol]

5. 5 Methylthio D ribose transport inout via proton symport
   5-Methylthio-D-ribose [extracellular space] + H+ [extracellular space] <=> 5-Methylthio-D-ribose [cytosol] + H+ [cytosol]

6. L-alanine transport via ABC system
   ATP [cytosol] + H2O [cytosol] + L-Alanine [extracellular space] => ADP [cytosol] + L-Alanine [cytosol] + H+ [cytosol] + Phosphate [cytosol]
   Genes: WP_014967322.1 and WP_014967324.1 and WP_014967325.1 and WP_014968543.1 and WP_014968546.1

7. Beta Alanine transport in via proton symport
   Beta-Alanine [extracellular space] + H+ [extracellular space] => Beta-Alanine [cytosol] + H+ [cytosol]
   Genes: WP_014968773.1

8. Calcium efflux  via ABC system, EC 3.6.3, 3.6.3.8
   ATP [cytosol] + Calcium [cytosol] + H2O [cytosol] => ADP [cytosol] + H+ [cytosol] + Phosphate [cytosol] + Calcium [extracellular space]
   Genes: WP_014967037.1

9. Cadmium transport out via ABC system, EC 3.6.3.46
   ATP [cytosol] + Cadmium [cytosol] + H2O [cytosol] => ADP [cytosol] + H+ [cytosol] + Phosphate [cytosol] + Cadmium [extracellular space]
   Genes: WP_014966850.1

10. Cadminum transport out via antiport
   Cadmium [cytosol] + H+ [extracellular space] + Potassium [extracellular space] => H+ [cytosol] + Potassium [cytosol] + Cadmium [extracellular space]
   Genes: WP_014968808.1

11. Choline transport via ABC system
   ATP [cytosol] + H2O [cytosol] + Choline [extracellular space] => ADP [cytosol] + Choline [cytosol] + H+ [cytosol] + Phosphate [cytosol]
   Genes: WP_014966274.1 and WP_014968574.1

12. Citrate transport in via Ni complex
   Citrate [extracellular space] + H+ [extracellular space] + Nickel [extracellular space] => Citrate [cytosol] + H+ [cytosol] + Nickel [cytosol]

13. Chromate transport out via proton antiport
   H+ [extracellular space] + Chromate [cytosol] => H+ [cytosol] + Chromate [extracellular space]
   Genes: WP_014966688.1

14. Copper export via ATPase, EC 3.6.3.4
   ATP [cytosol] + Cu2+ [cytosol] + H2O [cytosol] => ADP [cytosol] + H+ [cytosol] + Phosphate [cytosol] + Cu2+ [extracellular space]
   Genes: WP_014966355.1 or WP_041701316.1

15. D-alanine transport via proton symport
   D-Alanine [extracellular space] + H+ [extracellular space] <=> D-Alanine [cytosol] + H+ [cytosol]
   Genes: WP_014966624.1 or WP_014968485.1 or WP_014968773.1

16. Dodecanoate transport via proton symport
   Dodecanoate (n-C12:0) [periplasm] + H+ [periplasm] => Dodecanoate (n-C12:0) [cytosol] + H+ [cytosol]

17. Dipeptide transport via ABC system  cgly
   ATP [cytosol] + H2O [cytosol] + Cys-Gly [extracellular space] => ADP [cytosol] + Cys-Gly [cytosol] + H+ [cytosol] + Phosphate [cytosol]
   Genes: WP_014966533.1 and WP_014966535.1 and WP_014966537.1 and WP_041701885.1

18. D-serine transport via proton symport
   H+ [extracellular space] + D-Serine [extracellular space] <=> H+ [cytosol] + D-Serine [cytosol]
   Genes: WP_014966624.1 or WP_014968773.1

19. Iron (II) transport via ABC system
   ATP [cytosol] + H2O [cytosol] + Fe2+ [extracellular space] => ADP [cytosol] + Fe2+ [cytosol] + H+ [cytosol] + Phosphate [cytosol]
   Genes: WP_014968357.1 or WP_014968358.1 or WP_041701762.1 or (WP_014966568.1 and WP_014968356.1) or (WP_014968356.1 and WP_014968357.1)

20. Iron (III) transport via ABC system, EC 3.6.3.30
   ATP [cytosol] + H2O [cytosol] + Fe3+ [extracellular space] => ADP [cytosol] + Fe3+ [cytosol] + H+ [cytosol] + Phosphate [cytosol]
   Genes: (WP_014968056.1 and WP_014968059.1 and WP_014968066.1) or (WP_014968056.1 and WP_014968059.1 and WP_014968590.1) or (WP_014968056.1 and WP_014968059.1 and WP_081580448.1) or (WP_014968059.1 and WP_014968065.1 and WP_014968066.1) or (WP_014968059.1 and WP_014968065.1 and WP_014968590.1) or (WP_014968059.1 and WP_014968065.1 and WP_081580448.1) or (WP_014968059.1 and WP_014968066.1 and WP_014968591.1) or (WP_014968059.1 and WP_014968590.1 and WP_014968591.1) or (WP_014968059.1 and WP_014968591.1 and WP_081580448.1)

21. Galactitol transport via PEP:Pyr PTS
   Phosphoenolpyruvate [cytosol] + Galactitol [extracellular space] => Galactitol 1-phosphate [cytosol] + Pyruvate [cytosol]

22. L-glutamine transport via ABC system, EC 3.6.3.21
   ATP [cytosol] + H2O [cytosol] + L-Glutamine [extracellular space] => ADP [cytosol] + L-Glutamine [cytosol] + H+ [cytosol] + Phosphate [cytosol]
   Genes: WP_014968570.1 and WP_014968571.1 and WP_014968572.1 and WP_014968573.1

23. L-glutamate transport via ABC system, EC 3.6.3.21
   ATP [cytosol] + H2O [cytosol] + L-Glutamate [extracellular space] => ADP [cytosol] + L-Glutamate [cytosol] + H+ [cytosol] + Phosphate [cytosol]
   Genes: WP_014967395.1 and WP_014967396.1

24. Na+/glutamate symport
   L-Glutamate [extracellular space] + Sodium [extracellular space] => L-Glutamate [cytosol] + Sodium [cytosol]
   Genes: WP_014968813.1

25. Glycine betaine transport via ABC system
   ATP [cytosol] + H2O [cytosol] + Glycine betaine [extracellular space] => ADP [cytosol] + Glycine betaine [cytosol] + H+ [cytosol] + Phosphate [cytosol]
   Genes: (WP_014966274.1 and WP_014968574.1) or (WP_014967169.1 and WP_014967170.1 and WP_014967171.1)

26. Glycine betaine transport via proton symport, reversible
   Glycine betaine [extracellular space] + H+ [extracellular space] <=> Glycine betaine [cytosol] + H+ [cytosol]

27. Hexadecanoate transport via proton symport
   H+ [periplasm] + Hexadecanoate (n-C16:0) [periplasm] => H+ [cytosol] + Hexadecanoate (n-C16:0) [cytosol]

28. Hexanesulfonate transport via ABC system
   ATP [cytosol] + H2O [cytosol] + Hexanesulfonate [extracellular space] => ADP [cytosol] + H+ [cytosol] + Phosphate [cytosol] + Hexanesulfonate [cytosol]
   Genes: WP_014966922.1 and WP_014966923.1 and WP_041701504.1

29. L histidine reversible transport via proton symport
   H+ [extracellular space] + L-Histidine [extracellular space] <=> H+ [cytosol] + L-Histidine [cytosol]
   Genes: WP_014968773.1

30. L-isoleucine transport via ABC system
   ATP [cytosol] + H2O [cytosol] + L-Isoleucine [extracellular space] => ADP [cytosol] + H+ [cytosol] + L-Isoleucine [cytosol] + Phosphate [cytosol]
   Genes: WP_014967322.1 and WP_014967324.1 and WP_014967325.1 and WP_014968543.1 and WP_014968546.1

31. L isoleucine reversible transport via proton symport
   H+ [extracellular space] + L-Isoleucine [extracellular space] <=> H+ [cytosol] + L-Isoleucine [cytosol]
   Genes: WP_014968030.1

32. Cysteate transport via ABC system
   ATP [cytosol] + H2O [cytosol] + L-Cysteate [extracellular space] => ADP [cytosol] + H+ [cytosol] + Phosphate [cytosol] + L-Cysteate [cytosol]
   Genes: WP_014966922.1 and WP_014966923.1 and WP_041701504.1

33. L-leucine transport via ABC system
   ATP [cytosol] + H2O [cytosol] + L-Leucine [extracellular space] => ADP [cytosol] + H+ [cytosol] + L-Leucine [cytosol] + Phosphate [cytosol]
   Genes: WP_014967322.1 and WP_014967324.1 and WP_014967325.1 and WP_014968543.1 and WP_014968546.1

34. L leucine reversible transport via proton symport
   H+ [extracellular space] + L-Leucine [extracellular space] <=> H+ [cytosol] + L-Leucine [cytosol]
   Genes: WP_014968030.1

35. Malate HNa lactate antiporter
   L-Lactate [cytosol] + Sodium [cytosol] + 2 H+ [extracellular space] + L-Malate [extracellular space] => 2 H+ [cytosol] + L-Malate [cytosol] + L-Lactate [extracellular space] + Sodium [extracellular space]

36. Maltose transport via ABC system, EC 3.6.3.19
   ATP [cytosol] + H2O [cytosol] + Maltose [extracellular space] => ADP [cytosol] + H+ [cytosol] + Maltose [cytosol] + Phosphate [cytosol]

37. L-methionine transport via ABC system
   ATP [cytosol] + H2O [cytosol] + L-Methionine [extracellular space] => ADP [cytosol] + H+ [cytosol] + L-Methionine [cytosol] + Phosphate [cytosol]
   Genes: (WP_014966907.1 and WP_014966908.1 and WP_014966909.1) or (WP_014966908.1 and WP_014966909.1 and WP_014968294.1)

38. L methionine S oxide transport via ABC system
   ATP [cytosol] + H2O [cytosol] + L Methionine S oxide [extracellular space] => ADP [cytosol] + H+ [cytosol] + Phosphate [cytosol] + L Methionine S oxide [cytosol]
   Genes: WP_014966908.1 and WP_014966909.1 and WP_014968294.1

39. L methionine R oxide transport via ABC system
   ATP [cytosol] + H2O [cytosol] + L methionine R oxide [extracellular space] => ADP [cytosol] + H+ [cytosol] + Phosphate [cytosol] + L methionine R oxide [cytosol]
   Genes: WP_014966908.1 and WP_014966909.1 and WP_014968294.1

40. Magnesium transport via ABC system, EC 3.6.3.2
   ATP [cytosol] + H2O [cytosol] + Magnesium [extracellular space] => ADP [cytosol] + H+ [cytosol] + Magnesium [cytosol] + Phosphate [cytosol]
   Genes: WP_014966357.1

41. Magnesium transport in/out via permease (no H+)
   Magnesium [extracellular space] => Magnesium [cytosol]
   Genes: WP_014968288.1 or WP_014968293.1

42. Manganese transport via ABC system, EC 3.6.3.35
   ATP [cytosol] + H2O [cytosol] + Mn2+ [extracellular space] => ADP [cytosol] + H+ [cytosol] + Mn2+ [cytosol] + Phosphate [cytosol]
   Genes: WP_014966563.1 and WP_014966564.1 and WP_014966566.1 and WP_095532012.1

43. Molybdate transport via ABC system, EC 3.6.3.29
   ATP [cytosol] + H2O [cytosol] + Molybdate [extracellular space] => ADP [cytosol] + H+ [cytosol] + Molybdate [cytosol] + Phosphate [cytosol]
   Genes: (WP_014966631.1 and WP_014968068.1) or (WP_014966315.1 and WP_014969027.1 and WP_081580470.1) or (WP_014967200.1 and WP_014967201.1 and WP_014967202.1)

44. Methanesulfonate transport via ABC system
   ATP [cytosol] + H2O [cytosol] + Methanesulfonate [extracellular space] => ADP [cytosol] + H+ [cytosol] + Methanesulfonate [cytosol] + Phosphate [cytosol]
   Genes: WP_014966922.1 and WP_014966923.1 and WP_041701504.1

45. Octadecanoate transport via proton symport
   H+ [periplasm] + Octadecanoate (n-C18:0) [periplasm] => H+ [cytosol] + Octadecanoate (n-C18:0) [cytosol]

46. Octadecenoate transport via proton symport
   H+ [periplasm] + Octadecenoate (n-C18:1) [periplasm] => H+ [cytosol] + Octadecenoate (n-C18:1) [cytosol]

47. Palatinose transport in via proton symport
   H+ [extracellular space] + Palatinose [extracellular space] => H+ [cytosol] + Palatinose [cytosol]

48. L phenylalanine reversible transport via proton symport
   H+ [extracellular space] + L-Phenylalanine [extracellular space] <=> H+ [cytosol] + L-Phenylalanine [cytosol]
   Genes: WP_014968773.1

49. Phosphate transport via ABC system, EC 3.6.3.27
   ATP [cytosol] + H2O [cytosol] + Phosphate [extracellular space] => ADP [cytosol] + H+ [cytosol] + 2 Phosphate [cytosol]
   Genes: WP_014967435.1 or (WP_014967432.1 and WP_014967433.1 and WP_014967434.1 and WP_014967435.1)

50. Phosphate transport in/out via three Na+ symporter
   3 Sodium [extracellular space] + Phosphate [extracellular space] => 3 Sodium [cytosol] + Phosphate [cytosol]
   Genes: WP_014967237.1

51. L-proline transport via ABC system
   ATP [cytosol] + H2O [cytosol] + L-Proline [extracellular space] => ADP [cytosol] + H+ [cytosol] + Phosphate [cytosol] + L-Proline [cytosol]
   Genes: WP_014966274.1 and WP_014968574.1

52. Raffinose transport in via proton symport
   H+ [extracellular space] + Raffinose [extracellular space] => H+ [cytosol] + Raffinose [cytosol]

53. Riboflavin transport in via proton symport
   H+ [extracellular space] + Riboflavin [extracellular space] => H+ [cytosol] + Riboflavin [cytosol]
   Genes: WP_014966483.1

54. Ferredoxin:NAD oxidoreductase ( 2 protons traslocation)
   3 H+ [cytosol] + NAD+ [cytosol] + Ferredoxin (reduced form 4:2) [cytosol] => NADH [cytosol] + 2 H+ [extracellular space] + Ferredoxin (oxidized form 4:2) [cytosol]
   Genes: WP_014967148.1 and WP_014967149.1 and WP_014967150.1 and WP_014967151.1 and WP_014967152.1 and WP_014967153.1

55. L serine reversible transport via proton symport
   H+ [extracellular space] + L-Serine [extracellular space] <=> H+ [cytosol] + L-Serine [cytosol]
   Genes: WP_014968773.1

56. Sulfur diffusion
   Sulfur [extracellular space] <=> Sulfur [cytosol]
   Genes: none (spontaneous)

57. Taurine transport via ABC system, EC 3.6.3.36
   ATP [cytosol] + H2O [cytosol] + Taurine [extracellular space] => ADP [cytosol] + H+ [cytosol] + Phosphate [cytosol] + Taurine [cytosol]
   Genes: WP_014966922.1 and WP_014966923.1 and WP_041701504.1

58. L tryptophan reversible transport via proton symport
   H+ [extracellular space] + L-Tryptophan [extracellular space] <=> H+ [cytosol] + L-Tryptophan [cytosol]
   Genes: WP_014968773.1

59. Tetradecanoate transport via proton symport
   H+ [periplasm] + Tetradecanoate (n-C14:0) [periplasm] => H+ [cytosol] + Tetradecanoate (n-C14:0) [cytosol]

60. L tyrosine reversible transport via proton symport
   H+ [extracellular space] + L-Tyrosine [extracellular space] <=> H+ [cytosol] + L-Tyrosine [cytosol]
   Genes: WP_014968773.1

61. Urate permease
   H+ [extracellular space] + Urate [extracellular space] <=> H+ [cytosol] + Urate [cytosol]
   Genes: WP_014966868.1

62. L-valine transport via ABC system
   ATP [cytosol] + H2O [cytosol] + L-Valine [extracellular space] => ADP [cytosol] + H+ [cytosol] + Phosphate [cytosol] + L-Valine [cytosol]
   Genes: WP_014967322.1 and WP_014967324.1 and WP_014967325.1 and WP_014968543.1 and WP_014968546.1

63. L valine reversible transport via proton symport
   H+ [extracellular space] + L-Valine [extracellular space] <=> H+ [cytosol] + L-Valine [cytosol]
   Genes: WP_014968030.1

64. Xanthine transport in via proton symport
   H+ [extracellular space] + Xanthine [extracellular space] => H+ [cytosol] + Xanthine [cytosol]
   Genes: WP_014968847.1 or WP_014969018.1

65. Zinc transport out via antiport
   Zinc [cytosol] + H+ [extracellular space] + Potassium [extracellular space] => H+ [cytosol] + Potassium [cytosol] + Zinc [extracellular space]
   Genes: WP_014968808.1

66. Cobalt transport via ABC system
   ATP [cytosol] + H2O [cytosol] + Co2+ [extracellular space] => ADP [cytosol] + Co2+ [cytosol] + H+ [cytosol] + Phosphate [cytosol]
   Genes: WP_014968370.1 and WP_014968371.1 and WP_014968372.1

67. Cobalt (Co+2) transport via diffusion (extracellular to cytoplasm)
   Co2+ [cytosol] <=> Co2+ [extracellular space]
   Genes: WP_014968293.1

68. Nitrite transport in via proton symport, reversible
   H+ [extracellular space] + Nitrite [extracellular space] <=> H+ [cytosol] + Nitrite [cytosol]
   Genes: WP_014969019.1

69. Nitrite transport out via proton antiport
   Nitrite [cytosol] + H+ [extracellular space] => H+ [cytosol] + Nitrite [extracellular space]
   Genes: WP_014969019.1

Subsystem: Transport